One subsystem of S86_minglc_871_04-11-2021 (andreas-wagner-uzh/community-assembly-2022), a genome-scale metabolic model of an organism or community that the file does not name: 15 reactions.
The model file names no subsystems; reactions are grouped by the subsystem or pathway that their identifiers have in BiGG, VMH, KEGG or MetaCyc, so a group may be only a fragment of its pathway.

- H2O + O2 + Spermidine => H2O2 + 4-Aminobutanal + 1,3-Propanediamine in the cytosol. Spermidine:(acceptor) oxidoreductase, no gene assigned.
- H2O + NAD + 4-Guanidinobutanal => NADH + H+ + 4-Guanidinobutanoate in the cytosol. 4-Guanidinobutanal:NAD+ 1-oxidoreductase, no gene assigned.
- H2O + L-Arginine <=> NH3 + citr-L in the cytosol. L-Arginine iminohydrolase, no gene assigned.
- Ornithine + cbp => Phosphate + citr-L in the cytosol. Carbamoyl-phosphate:L-ornithine carbamoyltransferase, no gene assigned.
- Pyruvate + Putrescine => L-Alanine + 4-Aminobutanal in the cytosol. putrescine:pyruvate aminotransferase, no gene assigned.
- Acetyl-CoA + Putrescine => CoA + N-Acetylputrescine in the cytosol. Acetyl-CoA:alkane-alpha,omega-diamine N-acetyltransferase, no gene assigned.
- L-Histidine + 4abut => H2O + Homocarnosine in the cytosol. alpha-Aminobutyryl histidine hydrolase, no gene assigned.
- H2O + Creatinine <=> Creatine in the cytosol. Creatinine amidohydrolase, no gene assigned.
- H2O + 1-Pyrroline-4-hydroxy-2-carboxylate => NH3 + 2,5-Dioxopentanoate in the cytosol. 1-Pyrroline-4-hydroxy-2-carboxylate aminohydrolase (decyclizing), no gene assigned.
- 2-Oxoglutarate + Ornithine <=> L-Glutamate + glu5sa in the cytosol. L-Ornithine:2-oxo-acid aminotransferase, no gene assigned.
- H2O + NAD + glu5sa <=> NADH + L-Glutamate + H+ in the cytosol. L-Glutamate 5-semialdehyde:NAD+ oxidoreductase, no gene assigned.
- Ornithine <=> NH3 + L-Proline in the cytosol. L-Ornithine ammonia-lyase(cyclizing), no gene assigned.
- O2 + 2-Oxoglutarate + L-Proline => CO2 + Succinate + trans-4-Hydroxy-L-proline in the cytosol. L-Proline,2-oxoglutarate:oxygen oxidoreductase (4-hydroxylating), no gene assigned.
- FAD + trans-4-Hydroxy-L-proline => fadh2 + 3-Hydroxy-L-1-pyrroline-5-carboxylate in the cytosol. trans-4-Hydroxy-L-proline:NAD+ oxidoreductase, no gene assigned.
- 2 H2O + NAD + 3-Hydroxy-L-1-pyrroline-5-carboxylate => NADH + H+ + (2S,4R)-2-amino-4-hydroxypentanedioate in the cytosol. L-1-Pyrroline-3-hydroxy-5-carboxylate:NAD+ oxidoreductase, no gene assigned.

Subsystem: Arginine and proline metabolism